Pathway: Biosynthesis of secondary metabolites - Brevundimonas subvibrioides (part 3 of 3)
KEGG pathway bsb01110
Organism: Brevundimonas subvibrioides (Prokaryotes > Bacteria > Alphaproteobacteria > Brevundimonas)
Projected from a reference pathway through KEGG orthologs, so not all of it need apply to this organism.

## Further reactions
- 3-Methoxy-4-hydroxy-5-polyprenylbenzoate <=> 2-Polyprenyl-6-methoxyphenol. 3-Methoxy-4-hydroxy-5-polyprenylbenzoate <=> 2-Polyprenyl-6-methoxyphenol + CO2 (R08772, EC 4.1.1.130). Catalysed by 4-hydroxy-3-methoxy-5-polyprenylbenzoate decarboxylase: Bresu_2159.
- 2-Polyprenyl-6-methoxyphenol <=> 2-Polyprenyl-6-methoxy-1,4-benzoquinone. 2-Polyprenyl-6-methoxyphenol + Oxygen <=> 2-Polyprenyl-6-methoxy-1,4-benzoquinone + H2O (R08773, EC 1.14.13.-). Catalysed by 2-octaprenyl-6-methoxyphenol hydroxylase: Bresu_0382.
- 2-Polyprenyl-6-methoxy-1,4-benzoquinone <=> 2-Polyprenyl-3-methyl-6-methoxy-1,4-benzoquinone. 2-Polyprenyl-6-methoxy-1,4-benzoquinone + S-Adenosyl-L-methionine <=> 2-Polyprenyl-3-methyl-6-methoxy-1,4-benzoquinone + S-Adenosyl-L-homocysteine (R08774). Catalysed by demethylmenaquinone methyltransferase / 2-methoxy-6-polyprenyl-1,4-benzoquinol methylase: Bresu_0045.
- 2-Polyprenyl-3-methyl-6-methoxy-1,4-benzoquinone <=> 2-Polyprenyl-3-methyl-5-hydroxy-6-methoxy-1,4-benzoquinone. 2-Polyprenyl-3-methyl-6-methoxy-1,4-benzoquinone + Reduced acceptor + Oxygen <=> 2-Polyprenyl-3-methyl-5-hydroxy-6-methoxy-1,4-benzoquinone + Acceptor + H2O (R08775, EC 1.14.13.-). Catalysed by 3-demethoxyubiquinol 3-hydroxylase: Bresu_0701.
- D-Fructose 1,6-bisphosphate <=> Glycerone phosphate + D-Glyceraldehyde 3-phosphate (R01068, EC 4.1.2.13). Catalysed by fructose-bisphosphate aldolase, class II: Bresu_1281.
- D-Glyceraldehyde 3-phosphate <=> Glycerone phosphate (R01015, EC 5.3.1.1). Catalysed by triosephosphate isomerase (TIM): Bresu_2137.
- D-Glyceraldehyde 3-phosphate <=> 3-Phospho-D-glyceroyl phosphate. D-Glyceraldehyde 3-phosphate + Orthophosphate + NAD+ <=> 3-Phospho-D-glyceroyl phosphate + NADH + H+ (R01061, EC 1.2.1.12). Catalysed by glyceraldehyde 3-phosphate dehydrogenase (phosphorylating): Bresu_1283.
- D-Glyceraldehyde 3-phosphate + D-Fructose 6-phosphate <=> D-Erythrose 4-phosphate + D-Xylulose 5-phosphate. D-Fructose 6-phosphate + D-Glyceraldehyde 3-phosphate <=> D-Erythrose 4-phosphate + D-Xylulose 5-phosphate (R01067, EC 2.2.1.1). Catalysed by transketolase: Bresu_1291.
- D-Glyceraldehyde 3-phosphate + Sedoheptulose 7-phosphate <=> D-Xylulose 5-phosphate + D-Ribose 5-phosphate. Sedoheptulose 7-phosphate + D-Glyceraldehyde 3-phosphate <=> D-Ribose 5-phosphate + D-Xylulose 5-phosphate (R01641, EC 2.2.1.1). Catalysed by transketolase: Bresu_1291.
- D-Ribose 5-phosphate <=> 5-Phospho-alpha-D-ribose 1-diphosphate. ATP + D-Ribose 5-phosphate <=> AMP + 5-Phospho-alpha-D-ribose 1-diphosphate (R01049, EC 2.7.6.1). Catalysed by ribose-phosphate pyrophosphokinase: Bresu_2663.
- D-Ribose 5-phosphate <=> D-Ribulose 5-phosphate (R01056, EC 5.3.1.6). Catalysed by ribose 5-phosphate isomerase A: Bresu_1569.
- D-Glyceraldehyde 3-phosphate + Sedoheptulose 7-phosphate <=> D-Erythrose 4-phosphate + D-Fructose 6-phosphate. Sedoheptulose 7-phosphate + D-Glyceraldehyde 3-phosphate <=> D-Erythrose 4-phosphate + D-Fructose 6-phosphate (R08575, EC 2.2.1.2). Catalysed by transaldolase: Bresu_0558.
- D-Fructose 6-phosphate <=> D-Fructose 1,6-bisphosphate. D-Fructose 1,6-bisphosphate + H2O <=> D-Fructose 6-phosphate + Orthophosphate (R00762, EC 3.1.3.11). Catalysed by fructose-1,6-bisphosphatase II / sedoheptulose-1,7-bisphosphatase: Bresu_1911.
- 2-Oxoadipate <=> Glutaryl-CoA. 2-Oxoadipate + CoA + NAD+ <=> Glutaryl-CoA + CO2 + NADH + H+ (R01933, EC 1.2.1.-). Catalysed by dihydrolipoyl dehydrogenase: Bresu_0552, Bresu_1988, Bresu_3327; 2-oxoglutarate dehydrogenase E2 component (dihydrolipoamide succinyltransferase): Bresu_0467.
- Glutaryl-CoA <=> Crotonoyl-CoA. Glutaryl-CoA + Electron-transferring flavoprotein <=> Crotonoyl-CoA + Reduced electron-transferring flavoprotein + CO2 (R02488, EC 1.3.8.6). Catalysed by glutaryl-CoA dehydrogenase: Bresu_0538.
- Indole <=> L-Tryptophan. L-Serine + Indole <=> L-Tryptophan + H2O (R00674, EC 4.2.1.20). Catalysed by tryptophan synthase alpha chain: Bresu_3221; tryptophan synthase beta chain: Bresu_3223.
- Agmatine <=> N-Carbamoylputrescine. Agmatine + H2O <=> N-Carbamoylputrescine + Ammonia (R01416, EC 3.5.3.12). Catalysed by agmatine deiminase: Bresu_3259.
- Propanoyl-CoA <=> (S)-Methylmalonyl-CoA. ATP + Propanoyl-CoA + HCO3- <=> ADP + Orthophosphate + (S)-Methylmalonyl-CoA (R01859, EC 6.4.1.3). Catalysed by propionyl-CoA carboxylase alpha subunit: Bresu_2252; propionyl-CoA carboxylase beta subunit: Bresu_1468.
- Isocitrate <=> Oxalosuccinate. Isocitrate + NADP+ <=> Oxalosuccinate + NADPH + H+ (R01899, EC 1.1.1.42). Catalysed by isocitrate dehydrogenase: Bresu_1170.
- Oxalosuccinate <=> 2-Oxoglutarate. Oxalosuccinate <=> 2-Oxoglutarate + CO2 (R00268, EC 1.1.1.42). Catalysed by isocitrate dehydrogenase: Bresu_1170.
- (S)-Malate <=> Fumarate. (S)-Malate <=> Fumarate + H2O (R01082, EC 4.2.1.2). Catalysed by fumarate hydratase, class II: Bresu_2153.
- D-Glucose 1-phosphate <=> alpha-D-Glucose 6-phosphate (R00959, EC 5.4.2.2). Catalysed by phosphomannomutase / phosphoglucomutase: Bresu_0273.
- alpha-D-Glucose 6-phosphate <=> beta-D-Glucose 6-phosphate (R02739, EC 5.3.1.9). Catalysed by glucose-6-phosphate isomerase: Bresu_0193.
- beta-D-Glucose 6-phosphate <=> D-Glucono-1,5-lactone 6-phosphate. beta-D-Glucose 6-phosphate + NADP+ <=> D-Glucono-1,5-lactone 6-phosphate + NADPH + H+ (R02736, EC 1.1.1.363, 1.1.1.49). Catalysed by glucose-6-phosphate 1-dehydrogenase: Bresu_1037.
- D-Glucono-1,5-lactone 6-phosphate <=> 6-Phospho-D-gluconate. D-Glucono-1,5-lactone 6-phosphate + H2O <=> 6-Phospho-D-gluconate (R02035, EC 3.1.1.31). Catalysed by 6-phosphogluconolactonase: Bresu_1036.
- beta-D-Glucose 6-phosphate <=> D-Glucono-1,5-lactone 6-phosphate. beta-D-Glucose 6-phosphate + NAD+ <=> D-Glucono-1,5-lactone 6-phosphate + NADH + H+ (R10907, EC 1.1.1.363). Catalysed by glucose-6-phosphate 1-dehydrogenase: Bresu_1037.
- alpha-D-Glucose 6-phosphate <=> beta-D-Fructose 6-phosphate (R02740, EC 5.3.1.9). Catalysed by glucose-6-phosphate isomerase: Bresu_0193.
- alpha-D-Glucose 6-phosphate <=> D-Fructose 6-phosphate (R13199, EC 5.3.1.9). Catalysed by glucose-6-phosphate isomerase: Bresu_0193.
- D-Glucose 1-phosphate <=> D-Glucose 6-phosphate (R08639, EC 5.4.2.2). Catalysed by phosphomannomutase / phosphoglucomutase: Bresu_0273.
- D-Glucose 6-phosphate <=> D-Glucose. ATP + D-Glucose <=> ADP + D-Glucose 6-phosphate (R00299, EC 2.7.1.2). Catalysed by glucokinase: Bresu_1034.
- D-Glucose 6-phosphate <=> D-Fructose 6-phosphate (R00771, EC 5.3.1.9). Catalysed by glucose-6-phosphate isomerase: Bresu_0193.
- 1D-myo-Inositol 3-phosphate <=> myo-Inositol. 1D-myo-Inositol 3-phosphate + H2O <=> myo-Inositol + Orthophosphate (R01187, EC 3.1.3.25). Catalysed by myo-inositol-1(or 4)-monophosphatase: Bresu_1421, Bresu_1859.
- 1-Hydroxy-1,2-dihydrolycopene <=> 3,4-Dihydroanhydrorhodovibrin. 1-Hydroxy-1,2-dihydrolycopene + S-Adenosyl-L-methionine <=> 3,4-Dihydroanhydrorhodovibrin + S-Adenosyl-L-homocysteine (R07527, EC 2.1.1.210). Catalysed by demethylspheroidene O-methyltransferase: Bresu_3047.
- 3,4-Dihydroanhydrorhodovibrin <=> 3',4'-Dihydrorhodovibrin. 3,4-Dihydroanhydrorhodovibrin + H2O <=> 3',4'-Dihydrorhodovibrin (R07528, EC 4.2.1.131). Catalysed by carotenoid 1,2-hydratase: Bresu_3049.
- 3',4'-Dihydrorhodovibrin <=> 3,4,3',4'-Tetrahydrospirilloxanthin. 3',4'-Dihydrorhodovibrin + S-Adenosyl-L-methionine <=> 3,4,3',4'-Tetrahydrospirilloxanthin + S-Adenosyl-L-homocysteine (R07529, EC 2.1.1.210). Catalysed by demethylspheroidene O-methyltransferase: Bresu_3047.
- L-Homoserine <=> O-Succinyl-L-homoserine. Succinyl-CoA + L-Homoserine <=> CoA + O-Succinyl-L-homoserine (R01777, EC 2.3.1.46). Catalysed by homoserine O-acetyltransferase/O-succinyltransferase: Bresu_1067.
- O-Succinyl-L-homoserine <=> Succinate + L-Cystathionine. O-Succinyl-L-homoserine + L-Cysteine <=> L-Cystathionine + Succinate (R03260, EC 2.5.1.48). Catalysed by cystathionine gamma-synthase: Bresu_1066.
- Succinate <=> Succinyl-CoA. ATP + Succinate + CoA <=> ADP + Orthophosphate + Succinyl-CoA (R00405, EC 6.2.1.5). Catalysed by succinyl-CoA synthetase alpha subunit: Bresu_0469; succinyl-CoA synthetase beta subunit: Bresu_0470.
- Succinate <=> Fumarate. Quinone + Succinate <=> Hydroquinone + Fumarate (R02164, EC 1.3.5.1). Catalysed by succinate dehydrogenase flavoprotein subunit: Bresu_0436; succinate dehydrogenase iron-sulfur subunit: Bresu_0435; succinate dehydrogenase cytochrome b subunit: Bresu_0438; succinate dehydrogenase membrane anchor subunit: Bresu_0437.
- Succinate <=> Succinyl-CoA. Succinyl-CoA + Acetate <=> Acetyl-CoA + Succinate (R10343, EC 2.8.3.18). Catalysed by succinyl-CoA:acetate CoA-transferase: Bresu_0743.
- L-Threonine <=> Glycine. L-Threonine <=> Glycine + Acetaldehyde (R00751, EC 4.1.2.48). Catalysed by threonine aldolase: Bresu_2253.
- L-Threonine <=> 2-Oxobutanoate. L-Threonine <=> 2-Oxobutanoate + Ammonia (R00996, EC 4.3.1.19). Catalysed by threonine dehydratase: Bresu_0336, Bresu_0946, Bresu_0963.
- Chlorobactene <=> Hydroxychlorobactene. Chlorobactene + H2O <=> Hydroxychlorobactene (R07543, EC 4.2.1.131). Catalysed by carotenoid 1,2-hydratase: Bresu_3049.
- (3R,2'S)-Myxol 2'-alpha-L-fucoside <=> (3S,2'S)-4-Ketomyxol 2'-alpha-L-fucoside. (3R,2'S)-Myxol 2'-alpha-L-fucoside + 2 Reduced acceptor + 2 Oxygen <=> (3S,2'S)-4-Ketomyxol 2'-alpha-L-fucoside + 2 Acceptor + 3 H2O (R07557, EC 1.14.99.64). Catalysed by beta-carotene/zeaxanthin 4-ketolase: Bresu_2277.
- Links Echinenone and 3'-Hydroxyechinenone. Echinenone + 2 Reduced ferredoxin + H+ + Oxygen <=> 3'-Hydroxyechinenone + 2 Oxidized ferredoxin + H2O (R07561, EC 1.14.15.24). Catalysed by beta-carotene 3-hydroxylase: Bresu_2276.
- Links 3'-Hydroxyechinenone and Phoenicoxanthin. 3'-Hydroxyechinenone + 2 Reduced acceptor + 2 Oxygen <=> Phoenicoxanthin + 2 Acceptor + 3 H2O (R07566, EC 1.14.99.64). Catalysed by beta-carotene/zeaxanthin 4-ketolase: Bresu_2277.
- Links 3'-Hydroxyechinenone and Adonixanthin. 3'-Hydroxyechinenone + 2 Reduced ferredoxin + H+ + Oxygen <=> Adonixanthin + 2 Oxidized ferredoxin + H2O (R07569, EC 1.14.15.24). Catalysed by beta-carotene 3-hydroxylase: Bresu_2276.
- Adonixanthin <=> Astaxanthin. Adonixanthin + 2 Reduced acceptor + 2 Oxygen <=> Astaxanthin + 2 Acceptor + 3 H2O (R07573, EC 1.14.99.64). Catalysed by beta-carotene/zeaxanthin 4-ketolase: Bresu_2277.
- Echinenone <=> 3-Hydroxyechinenone. Echinenone + 2 Reduced ferredoxin + H+ + Oxygen <=> 3-Hydroxyechinenone + 2 Oxidized ferredoxin + H2O (R07562, EC 1.14.15.24). Catalysed by beta-carotene 3-hydroxylase: Bresu_2276.
- 3-Hydroxyechinenone <=> Phoenicoxanthin. 3-Hydroxyechinenone + 2 Reduced acceptor + 2 Oxygen <=> Phoenicoxanthin + 2 Acceptor + 3 H2O (R07567, EC 1.14.99.63). Catalysed by beta-carotene/zeaxanthin 4-ketolase: Bresu_2277.
- 3-Hydroxyechinenone <=> Adonixanthin. 3-Hydroxyechinenone + 2 Reduced ferredoxin + H+ + Oxygen <=> Adonixanthin + 2 Oxidized ferredoxin + H2O (R07570, EC 1.14.15.24). Catalysed by beta-carotene 3-hydroxylase: Bresu_2276.
- Zeaxanthin <=> Adonixanthin. Zeaxanthin + 2 Reduced acceptor + 2 Oxygen <=> Adonixanthin + 2 Acceptor + 3 H2O (R07571, EC 1.14.99.64). Catalysed by beta-carotene/zeaxanthin 4-ketolase: Bresu_2277.
- Links beta-Cryptoxanthin and 3'-Hydroxyechinenone. beta-Cryptoxanthin + 2 Reduced acceptor + 2 Oxygen <=> 3'-Hydroxyechinenone + 2 Acceptor + 3 H2O (R07564, EC 1.14.99.63). Catalysed by beta-carotene/zeaxanthin 4-ketolase: Bresu_2277.
- beta-Cryptoxanthin <=> 3-Hydroxyechinenone. beta-Cryptoxanthin + 2 Reduced acceptor + 2 Oxygen <=> 3-Hydroxyechinenone + 2 Acceptor + 3 H2O (R07565, EC 1.14.99.64). Catalysed by beta-carotene/zeaxanthin 4-ketolase: Bresu_2277.
- Penicillin <=> Penicilloic acid. Penicillin + H2O <=> Penicilloic acid (R06363, EC 3.5.2.6). Catalysed by beta-lactamase class A: Bresu_2808.
- Fe-coproporphyrin III <=> Coproporphyrin III. Fe-coproporphyrin III + 2 H+ <=> Coproporphyrin III + Fe2+ (R11329, EC 4.99.1.9). Catalysed by protoporphyrin/coproporphyrin ferrochelatase: Bresu_0363.
- Aminofructose 6-phosphate <=> Iminoerythrose 4-phosphate. Aminofructose 6-phosphate + D-Ribose 5-phosphate <=> Iminoerythrose 4-phosphate + Sedoheptulose 7-phosphate (R06590, EC 2.2.1.1). Catalysed by transketolase: Bresu_1291.
- AMP <=> ADP. ATP + AMP <=> 2 ADP (R00127, EC 2.7.4.3). Catalysed by adenylate kinase: Bresu_1528.
- IMP <=> 1-(5'-Phosphoribosyl)-5-formamido-4-imidazolecarboxamide. IMP + H2O <=> 1-(5'-Phosphoribosyl)-5-formamido-4-imidazolecarboxamide (R01127, EC 3.5.4.10). Catalysed by phosphoribosylaminoimidazolecarboxamide formyltransferase / IMP cyclohydrolase: Bresu_0286.
- IMP <=> Xanthosine 5'-phosphate. IMP + NAD+ + H2O <=> Xanthosine 5'-phosphate + NADH + H+ (R01130, EC 1.1.1.205). Catalysed by IMP dehydrogenase: Bresu_1634.
- Xanthosine 5'-phosphate <=> Xanthine. Xanthosine 5'-phosphate + Diphosphate <=> Xanthine + 5-Phospho-alpha-D-ribose 1-diphosphate (R02142, EC 2.4.2.8). Catalysed by hypoxanthine phosphoribosyltransferase: Bresu_3299.
- Xanthosine 5'-phosphate <=> Xanthosine. Xanthosine 5'-phosphate + H2O <=> Xanthosine + Orthophosphate (R02719, EC 3.1.3.5). Catalysed by 5'/3'-nucleotidase: Bresu_2624.
- L-Asparagine <=> L-Aspartate. L-Asparagine + H2O <=> L-Aspartate + Ammonia (R00485, EC 3.5.1.1). Catalysed by L-asparaginase / beta-aspartyl-peptidase: Bresu_0540, Bresu_0706.
- Sulfate <=> Adenylyl sulfate. ATP + Sulfate <=> Diphosphate + Adenylyl sulfate (R00529, EC 2.7.7.4). Catalysed by bifunctional enzyme CysN/CysC: Bresu_1492; sulfate adenylyltransferase subunit 2: Bresu_1493.
- Ethanol <=> Acetaldehyde. Ethanol + NADP+ <=> Acetaldehyde + NADPH + H+ (R00746, EC 1.1.1.2). Catalysed by alcohol dehydrogenase (NADP+): Bresu_0253, Bresu_0822.
- Ethanol <=> Acetaldehyde. Ethanol + NAD+ <=> Acetaldehyde + NADH + H+ (R00754, EC 1.1.1.1). Catalysed by S-(hydroxymethyl)glutathione dehydrogenase / alcohol dehydrogenase: Bresu_3128.
- 5-Phosphoribosylamine <=> 5-Phospho-alpha-D-ribose 1-diphosphate. 5-Phosphoribosylamine + Diphosphate + L-Glutamate <=> L-Glutamine + 5-Phospho-alpha-D-ribose 1-diphosphate + H2O (R01072, EC 2.4.2.14). Catalysed by amidophosphoribosyltransferase: Bresu_2358.
- L-Leucine <=> 4-Methyl-2-oxopentanoate. L-Leucine + 2-Oxoglutarate <=> 4-Methyl-2-oxopentanoate + L-Glutamate (R01090, EC 2.6.1.42). Catalysed by branched-chain amino acid aminotransferase: Bresu_2823.
- Butanoyl-CoA <=> Crotonoyl-CoA. Butanoyl-CoA + FAD <=> FADH2 + Crotonoyl-CoA (R01175, EC 1.3.8.7). Catalysed by acyl-CoA dehydrogenase: Bresu_1735.
- alpha-D-Glucose <=> beta-D-Glucose (R01602, EC 5.1.3.3). Catalysed by aldose 1-epimerase: Bresu_2947.
- beta-D-Glucose <=> beta-D-Glucose 6-phosphate. ATP + beta-D-Glucose <=> ADP + beta-D-Glucose 6-phosphate (R01600, EC 2.7.1.2). Catalysed by glucokinase: Bresu_1034.
- Apo-[acyl-carrier protein] <=> Acyl-carrier protein. CoA + Apo-[acyl-carrier protein] <=> Adenosine 3',5'-bisphosphate + Acyl-carrier protein (R01625, EC 2.7.8.7). Catalysed by holo-[acyl-carrier protein] synthase: Bresu_1966.
- alpha-D-Glucose <=> alpha-D-Glucose 6-phosphate. ATP + alpha-D-Glucose <=> ADP + alpha-D-Glucose 6-phosphate (R01786, EC 2.7.1.2). Catalysed by glucokinase: Bresu_1034.
- (S)-3-Hydroxybutanoyl-CoA <=> Acetoacetyl-CoA. (S)-3-Hydroxybutanoyl-CoA + NAD+ <=> Acetoacetyl-CoA + NADH + H+ (R01975, EC 1.1.1.35). Catalysed by 3-hydroxyacyl-CoA dehydrogenase / enoyl-CoA hydratase / 3-hydroxybutyryl-CoA epimerase: Bresu_0610.
- N-Acetylornithine <=> N-Acetyl-L-glutamate 5-semialdehyde. N-Acetylornithine + 2-Oxoglutarate <=> N-Acetyl-L-glutamate 5-semialdehyde + L-Glutamate (R02283, EC 2.6.1.11). Catalysed by acetylornithine/N-succinyldiaminopimelate aminotransferase: Bresu_3325.
- Prunasin <=> Mandelonitrile. Prunasin + H2O <=> Mandelonitrile + D-Glucose (R02558, EC 3.2.1.21). Catalysed by beta-glucosidase: Bresu_1762, Bresu_2935, Bresu_3081.
- Prunasin <=> Amygdalin. Prunasin + D-Glucose <=> Amygdalin + H2O (R02985, EC 3.2.1.21). Catalysed by beta-glucosidase: Bresu_1762, Bresu_2935, Bresu_3081.
- (S)-3-Hydroxybutanoyl-CoA <=> Crotonoyl-CoA. (S)-3-Hydroxybutanoyl-CoA <=> Crotonoyl-CoA + H2O (R03026, EC 4.2.1.17). Catalysed by 3-hydroxyacyl-CoA dehydrogenase / enoyl-CoA hydratase / 3-hydroxybutyryl-CoA epimerase: Bresu_0610.
- (S)-2-Methylbutanoyl-CoA <=> 2-Methylbut-2-enoyl-CoA. (S)-2-Methylbutanoyl-CoA + Acceptor <=> 2-Methylbut-2-enoyl-CoA + Reduced acceptor (R03172, EC 1.3.8.7). Catalysed by acyl-CoA dehydrogenase: Bresu_1735.
- Links (S)-2-Methylbutanoyl-CoA and CoA. (S)-2-Methylbutanoyl-CoA + Enzyme N6-(dihydrolipoyl)lysine <=> CoA + [Dihydrolipoyllysine-residue (2-methylpropanoyl)transferase] S-(2-methylbutanoyl)dihydrolipoyllysine (R03174, EC 2.3.1.168). Catalysed by 2-oxoisovalerate dehydrogenase E2 component (dihydrolipoyl transacylase): Bresu_3329.
- 5-Phosphoribosylamine <=> 5'-Phosphoribosylglycinamide. ATP + 5-Phosphoribosylamine + Glycine <=> ADP + Orthophosphate + 5'-Phosphoribosylglycinamide (R04144, EC 6.3.4.13). Catalysed by phosphoribosylamine---glycine ligase: Bresu_1848.
- 5'-Phosphoribosylglycinamide <=> 5'-Phosphoribosyl-N-formylglycinamide. 10-Formyltetrahydrofolate + 5'-Phosphoribosylglycinamide <=> Tetrahydrofolate + 5'-Phosphoribosyl-N-formylglycinamide (R04325, EC 2.1.2.2). Catalysed by phosphoribosylglycinamide formyltransferase 1: Bresu_2218.
- 5'-Phosphoribosyl-N-formylglycinamide <=> 2-(Formamido)-N1-(5'-phosphoribosyl)acetamidine. ATP + 5'-Phosphoribosyl-N-formylglycinamide + L-Glutamine + H2O <=> ADP + Orthophosphate + 2-(Formamido)-N1-(5'-phosphoribosyl)acetamidine + L-Glutamate (R04463, EC 6.3.5.3). Catalysed by phosphoribosylformylglycinamidine synthase subunit PurS: Bresu_1313; phosphoribosylformylglycinamidine synthase subunit PurQ / glutaminase: Bresu_1307; phosphoribosylformylglycinamidine synthase subunit PurL: Bresu_1304.
- 2-(Formamido)-N1-(5'-phosphoribosyl)acetamidine <=> Aminoimidazole ribotide. ATP + 2-(Formamido)-N1-(5'-phosphoribosyl)acetamidine <=> ADP + Orthophosphate + Aminoimidazole ribotide (R04208, EC 6.3.3.1). Catalysed by phosphoribosylformylglycinamidine cyclo-ligase: Bresu_2216.
- Aminoimidazole ribotide <=> 5-Carboxyamino-1-(5-phospho-D-ribosyl)imidazole. ATP + Aminoimidazole ribotide + HCO3- <=> ADP + Orthophosphate + 5-Carboxyamino-1-(5-phospho-D-ribosyl)imidazole (R07404, EC 6.3.4.18). Catalysed by 5-(carboxyamino)imidazole ribonucleotide synthase: Bresu_1332.
- 5-Carboxyamino-1-(5-phospho-D-ribosyl)imidazole <=> 1-(5-Phospho-D-ribosyl)-5-amino-4-imidazolecarboxylate (R07405, EC 5.4.99.18). Catalysed by 5-(carboxyamino)imidazole ribonucleotide mutase: Bresu_1331.
- 1-(5-Phospho-D-ribosyl)-5-amino-4-imidazolecarboxylate <=> 1-(5'-Phosphoribosyl)-5-amino-4-(N-succinocarboxamide)-imidazole. ATP + 1-(5-Phospho-D-ribosyl)-5-amino-4-imidazolecarboxylate + L-Aspartate <=> ADP + Orthophosphate + 1-(5'-Phosphoribosyl)-5-amino-4-(N-succinocarboxamide)-imidazole (R04591, EC 6.3.2.6). Catalysed by phosphoribosylaminoimidazole-succinocarboxamide synthase: Bresu_1314.
- 1-(5'-Phosphoribosyl)-5-amino-4-(N-succinocarboxamide)-imidazole <=> 1-(5'-Phosphoribosyl)-5-amino-4-imidazolecarboxamide. 1-(5'-Phosphoribosyl)-5-amino-4-(N-succinocarboxamide)-imidazole <=> Fumarate + 1-(5'-Phosphoribosyl)-5-amino-4-imidazolecarboxamide (R04559, EC 4.3.2.2). Catalysed by adenylosuccinate lyase: Bresu_1319.
- 1-(5'-Phosphoribosyl)-5-amino-4-imidazolecarboxamide <=> 1-(5'-Phosphoribosyl)-5-formamido-4-imidazolecarboxamide. 10-Formyltetrahydrofolate + 1-(5'-Phosphoribosyl)-5-amino-4-imidazolecarboxamide <=> Tetrahydrofolate + 1-(5'-Phosphoribosyl)-5-formamido-4-imidazolecarboxamide (R04560, EC 2.1.2.3). Catalysed by phosphoribosylaminoimidazolecarboxamide formyltransferase / IMP cyclohydrolase: Bresu_0286.
- (2S,3S)-3-Hydroxy-2-methylbutanoyl-CoA <=> 2-Methylacetoacetyl-CoA. (2S,3S)-3-Hydroxy-2-methylbutanoyl-CoA + NAD+ <=> 2-Methylacetoacetyl-CoA + NADH + H+ (R04203, EC 1.1.1.35). Catalysed by 3-hydroxyacyl-CoA dehydrogenase / enoyl-CoA hydratase / 3-hydroxybutyryl-CoA epimerase: Bresu_0610.
- (2S,3S)-3-Hydroxy-2-methylbutanoyl-CoA <=> 2-Methylbut-2-enoyl-CoA. (2S,3S)-3-Hydroxy-2-methylbutanoyl-CoA <=> 2-Methylbut-2-enoyl-CoA + H2O (R04204, EC 4.2.1.17). Catalysed by 3-hydroxyacyl-CoA dehydrogenase / enoyl-CoA hydratase / 3-hydroxybutyryl-CoA epimerase: Bresu_0610.
- 2-Octaprenyl-6-methoxy-1,4-benzoquinone <=> 2-Octaprenyl-3-methyl-6-methoxy-1,4-benzoquinone. 2-Octaprenyl-6-methoxy-1,4-benzoquinone + S-Adenosyl-L-methionine <=> 2-Octaprenyl-3-methyl-6-methoxy-1,4-benzoquinone + S-Adenosyl-L-homocysteine (R04990). Catalysed by demethylmenaquinone methyltransferase / 2-methoxy-6-polyprenyl-1,4-benzoquinol methylase: Bresu_0045.
- 2-Octaprenyl-3-methyl-5-hydroxy-6-methoxy-1,4-benzoquinone <=> Ubiquinone-8. 2-Octaprenyl-3-methyl-5-hydroxy-6-methoxy-1,4-benzoquinone + S-Adenosyl-L-methionine <=> Ubiquinone-8 + S-Adenosyl-L-homocysteine (R05614, EC 2.1.1.64). Catalysed by 2-polyprenyl-6-hydroxyphenyl methylase / 3-demethylubiquinone-9 3-methyltransferase: Bresu_0311.
- Chlorophyllide <=> Protochlorophyllide. Chlorophyllide + Oxidized ferredoxin + 2 ADP + 2 Orthophosphate <=> Protochlorophyllide + Reduced ferredoxin + 2 ATP + 2 H2O (R06282, EC 1.3.7.7). Catalysed by light-independent protochlorophyllide reductase subunit L: Bresu_3067; light-independent protochlorophyllide reductase subunit N: Bresu_3064; light-independent protochlorophyllide reductase subunit B: Bresu_3065.
- Chlorophyllide <=> Chlorophyll a. Chlorophyllide + Phytyl diphosphate <=> Chlorophyll a + Diphosphate (R06284, EC 2.5.1.62). Catalysed by chlorophyll/bacteriochlorophyll a synthase: Bresu_3060.
- Chlorophyllide b <=> Chlorophyll b. Chlorophyllide b + Phytyl diphosphate <=> Chlorophyll b + Diphosphate (R09067, EC 2.5.1.62). Catalysed by chlorophyll/bacteriochlorophyll a synthase: Bresu_3060.
- Chlorophyllide <=> 3-Vinylbacteriochlorophyllide a. Chlorophyllide + 2 Reduced ferredoxin + ATP + H2O + 2 H+ <=> 3-Vinylbacteriochlorophyllide a + 2 Oxidized ferredoxin + ADP + Orthophosphate (R09053, EC 1.3.7.15). Catalysed by 3,8-divinyl chlorophyllide a/chlorophyllide a reductase subunit X: Bresu_3045; 3,8-divinyl chlorophyllide a/chlorophyllide a reductase subunit Y: Bresu_3044; 3,8-divinyl chlorophyllide a/chlorophyllide a reductase subunit Z: Bresu_3043.
- 3-Vinylbacteriochlorophyllide a <=> 3-Hydroxyethylbacteriochlorophyllide a. 3-Vinylbacteriochlorophyllide a + H2O <=> 3-Hydroxyethylbacteriochlorophyllide a (R09054, EC 4.2.1.165). Catalysed by 3-vinyl bacteriochlorophyllide hydratase: Bresu_3063.
- 3-Hydroxyethylbacteriochlorophyllide a <=> Bacteriochlorophyllide a. 3-Hydroxyethylbacteriochlorophyllide a + NAD+ <=> Bacteriochlorophyllide a + NADH + H+ (R09055, EC 1.1.1.396). Catalysed by bacteriochlorophyllide a dehydrogenase: Bresu_3046.
- Bacteriochlorophyllide a <=> Geranylgeranyl bacteriochlorophyllide a. Geranylgeranyl diphosphate + Bacteriochlorophyllide a <=> Geranylgeranyl bacteriochlorophyllide a + Diphosphate (R11514, EC 2.5.1.133). Catalysed by chlorophyll/bacteriochlorophyll a synthase: Bresu_3060.
- Chlorophyllide <=> 3-Hydroxyethylchlorophyllide a. Chlorophyllide + H2O <=> 3-Hydroxyethylchlorophyllide a (R09059, EC 4.2.1.165). Catalysed by 3-vinyl bacteriochlorophyllide hydratase: Bresu_3063.
- 3-Hydroxyethylchlorophyllide a <=> 3-Hydroxyethylbacteriochlorophyllide a. 3-Hydroxyethylchlorophyllide a + 2 Reduced ferredoxin + ATP + H2O + 2 H+ <=> 3-Hydroxyethylbacteriochlorophyllide a + 2 Oxidized ferredoxin + ADP + Orthophosphate (R09060, EC 1.3.7.15). Catalysed by 3,8-divinyl chlorophyllide a/chlorophyllide a reductase subunit X: Bresu_3045; 3,8-divinyl chlorophyllide a/chlorophyllide a reductase subunit Y: Bresu_3044; 3,8-divinyl chlorophyllide a/chlorophyllide a reductase subunit Z: Bresu_3043.
- Lathosterol <=> 7-Dehydrocholesterol. Lathosterol + 2 Ferrocytochrome b5 + Oxygen + 2 H+ <=> 7-Dehydrocholesterol + 2 Ferricytochrome b5 + 2 H2O (R07215, EC 1.14.19.20). Catalysed by Delta7-sterol 5-desaturase: Bresu_2481.
- Bacteriochlorophyll a <=> Geranylgeranyl bacteriochlorophyllide a. Bacteriochlorophyll a + 3 NADP+ <=> Geranylgeranyl bacteriochlorophyllide a + 3 NADPH + 3 H+ (R11226, EC 1.3.1.111). Catalysed by geranylgeranyl diphosphate/geranylgeranyl-bacteriochlorophyllide a reductase: Bresu_3058.
- UDP-glucose <=> D-Glucose 1-phosphate. UTP + D-Glucose 1-phosphate <=> Diphosphate + UDP-glucose (R00289, EC 2.7.7.9). Catalysed by UTP--glucose-1-phosphate uridylyltransferase: Bresu_0486.
- D-Fructose <=> D-Fructose 6-phosphate. ATP + D-Fructose <=> ADP + D-Fructose 6-phosphate (R00760, EC 2.7.1.4). Catalysed by fructokinase: Bresu_1679, Bresu_2835, Bresu_2931.
- Sucrose <=> D-Fructose. Sucrose + H2O <=> D-Fructose + D-Glucose (R00801, EC 3.2.1.20). Catalysed by alpha-glucosidase: Bresu_2905, Bresu_2907, Bresu_3083.
- UDP-glucose <=> alpha,alpha'-Trehalose 6-phosphate. UDP-glucose + alpha-D-Glucose 6-phosphate <=> UDP + alpha,alpha'-Trehalose 6-phosphate (R02737, EC 2.4.1.15). Catalysed by trehalose 6-phosphate synthase: Bresu_0758.
- alpha,alpha'-Trehalose 6-phosphate <=> alpha,alpha-Trehalose. alpha,alpha'-Trehalose 6-phosphate + H2O <=> alpha,alpha-Trehalose + Orthophosphate (R02778, EC 3.1.3.12). Catalysed by trehalose 6-phosphate phosphatase: Bresu_0756.
- Links UDP-glucose and UDP-6-sulfoquinovose. UDP-glucose + Sulfite <=> UDP-6-sulfoquinovose + H2O (R05775, EC 3.13.1.1). Catalysed by UDP-sulfoquinovose synthase: Bresu_0487.
- (S)-3-Methyl-2-oxopentanoic acid + Enzyme N6-(lipoyl)lysine <=> [Dihydrolipoyllysine-residue (2-methylpropanoyl)transferase] S-(2-methylbutanoyl)dihydrolipoyllysine + CO2 (R04225, EC 1.2.4.4). Catalysed by 2-oxoisovalerate dehydrogenase E1 component subunit alpha: Bresu_3332; 2-oxoisovalerate dehydrogenase E1 component subunit beta: Bresu_3330.
- Prephytoene diphosphate <=> all-trans-Phytoene + Diphosphate (R07270, EC 2.5.1.32). Catalysed by 15-cis-phytoene synthase: Bresu_2278, Bresu_2615.
- Episterol + 2 Ferrocytochrome b5 + Oxygen + 2 H+ <=> 5,7,24(28)-Ergostatrienol + 2 Ferricytochrome b5 + 2 H2O (R07505). Catalysed by Delta7-sterol 5-desaturase: Bresu_2481.
- Enzyme N6-(dihydrolipoyl)lysine + NAD+ <=> Enzyme N6-(lipoyl)lysine + NADH + H+ (R07618, EC 1.8.1.4). Catalysed by dihydrolipoyl dehydrogenase: Bresu_0552, Bresu_1988, Bresu_3327.

## Other genes on the map
- Bresu_2769: pyruvate, phosphate dikinase [K01006; EC 2.7.9.1]
- Bresu_1896: fatty acid/phospholipid synthesis protein PlsX [K03621; EC 2.3.1.274]
- Bresu_3258: N-carbamoylputrescine amidase [K12251; EC 3.5.1.53]

## Modules complete in this genome
- Valine/isoleucine biosynthesis, pyruvate => valine / 2-oxobutanoate => isoleucine (M00019)
- Cysteine biosynthesis, serine => cysteine (M00021)
- Shikimate pathway, phosphoenolpyruvate + erythrose-4P => chorismate (M00022)
- Tryptophan biosynthesis, chorismate => tryptophan (M00023)
- C10-C20 isoprenoid biosynthesis, bacteria (M00364)
- Histidine biosynthesis, PRPP => histidine (M00026)
- Glyoxylate cycle (M00012)
- Pantothenate biosynthesis, valine/L-aspartate => pantothenate (M00119)
- Threonine biosynthesis, aspartate => homoserine => threonine (M00018)
- C5 isoprenoid biosynthesis, non-mevalonate pathway (M00096)
- Lycopene biosynthesis, geranylgeranyl-PP => lycopene (M00097)
- Leucine biosynthesis, 2-oxoisovalerate => 2-oxoisocaproate (M00432)
- dTDP-L-Rha biosynthesis, Glc-1P => dTDP-L-Rha (M00793)
- Spirilloxanthin biosynthesis, bacteria, lycopene => spirilloxanthin (M01039)
- Astaxanthin biosynthesis, beta-carotene => astaxanthin (M01044)
- Zeaxanthin biosynthesis, lycopene => beta-carotene => zeaxanthin (M01045)

## Related pathways
- Glycolysis / Gluconeogenesis; Citrate cycle (TCA cycle); Pentose phosphate pathway; Ascorbate and aldarate metabolism; Steroid biosynthesis; Ubiquinone and other terpenoid-quinone biosynthesis; Arginine biosynthesis; Purine metabolism; Alanine, aspartate and glutamate metabolism; Glycine, serine and threonine metabolism; Monobactam biosynthesis; Cysteine and methionine metabolism; Valine, leucine and isoleucine degradation; Valine, leucine and isoleucine biosynthesis; Lysine biosynthesis; Carbapenem biosynthesis; Histidine metabolism; Tryptophan metabolism; Phenylalanine, tyrosine and tryptophan biosynthesis; Novobiocin biosynthesis; Cyanoamino acid metabolism; Starch and sucrose metabolism; Streptomycin biosynthesis; Polyketide sugar unit biosynthesis; Acarbose and validamycin biosynthesis; Glycerophospholipid metabolism; Glyoxylate and dicarboxylate metabolism; Butanoate metabolism; Riboflavin metabolism; Pantothenate and CoA biosynthesis; Porphyrin metabolism; Terpenoid backbone biosynthesis; Carotenoid biosynthesis; Biosynthesis of various alkaloids; Biosynthesis of various plant secondary metabolites
